Folate Metabolism in an organism or community that the file does not name
Subsystem of CHCC5614 (Chrats-Melkonian/mi_cheese), a genome-scale metabolic model of an organism or community that the file does not name. It holds 12 reactions and 8 genes.
The model file names no subsystems; reactions are grouped by the subsystem or pathway that their identifiers have in BiGG, VMH, KEGG or MetaCyc, so a group may be only a fragment of its pathway.

1. Dihydrofolate reductase
   7,8-Dihydrofolate + NADP+ <-> NADPH + Folate  (cytosol)
   Genes: CHCC5614_ID_23_86

2. Glycolaldehyde dehydrogenase, EC 1.2.1.21
   Glycolaldehyde + H2O + NAD+ -> Glycolate + 2 H+ + NADH  (cytosol)

3. Glycine Cleavage System, EC 2.1.2.10
   Glycine + NAD+ + 5,6,7,8-Tetrahydrofolate -> CO2 + 5,10-Methylenetetrahydrofolate + NADH + Ammonium  (cytosol)
   Genes: CHCC5614_ID_26_66

4. Methylenetetrahydrofolate dehydrogenase (NADP), EC 1.5.1.5
   5,10-Methylenetetrahydrofolate + NADP+ <-> 5,10-Methenyltetrahydrofolate + NADPH  (cytosol)
   Genes: CHCC5614_ID_24_21

5. Methenyltetrahydrofolate cyclohydrolase, EC 3.5.4.9
   H2O + 5,10-Methenyltetrahydrofolate <-> 10-Formyltetrahydrofolate + H+  (cytosol)
   Genes: CHCC5614_ID_24_21 or CHCC5614_ID_37_27

6. Tetrahydrofolate aminomethyltransferase, EC 2.1.2.10
   H2O + 5,10-Methenyltetrahydrofolate -> 5-Formyltetrahydrofolate + H+  (cytosol)
   Genes: CHCC5614_ID_1_51

7. 5 formethyltetrahydrofolate cyclo ligase, EC 6.3.3.2
   5-Formyltetrahydrofolate + ATP -> ADP + 5,10-Methenyltetrahydrofolate + Phosphate  (cytosol)
   Genes: CHCC5614_ID_8_104

8. 5,10-methylenetetrahydrofolate reductase (NADH), EC 1.5.1.20
   2 H+ + 5,10-Methylenetetrahydrofolate + NADH -> 5-Methyltetrahydrofolate + NAD+  (cytosol)
   Genes: CHCC5614_ID_18_4

9. 5,10-methylenetetrahydrofolate reductase (NADH), EC 1.5.1.20
   H+ + 5,10-Methylenetetrahydrofolate + NADH -> 5-Methyltetrahydrofolate + NAD+  (cytosol)
   Genes: CHCC5614_ID_18_4

10. 5 10 methylenetetrahydrofolatereductase  NADPH, EC 1.5.1.20
   2 H+ + 5,10-Methylenetetrahydrofolate + NADPH -> 5-Methyltetrahydrofolate + NADP+  (cytosol)
   Genes: CHCC5614_ID_18_4

11. 2-amino-4-hydroxy-6-hydroxymethyldihydropteridine diphosphokinase
   ATP + 2 Amino 4 hydroxy 6 hydroxymethyl 7 8 dihydropteridine -> AMP + H+ + 2 Amino 4 hydroxy 6 hydroxymethyl 7 8 dihydropteridine diphosphate C7H8N5O8P2  (cytosol)

12. Dihydropteroate synthase, EC 2.5.1.15
   4-Aminobenzoate + 2 Amino 4 hydroxy 6 hydroxymethyl 7 8 dihydropteridine diphosphate C7H8N5O8P2 -> Dihydropteroate + Diphosphate  (cytosol)
   Genes: CHCC5614_ID_23_92